Tyrosine metabolism in Aeromonas hydrophila subsp. hydrophila ATCC 7966
Subsystem of AGORA 1.03 Aeromonas hydrophila subsp. hydrophila ATCC 7966, a genome-scale metabolic model of Aeromonas hydrophila subsp. hydrophila ATCC 7966. It holds 9 reactions and 9 genes.

1. 3, 4-Dihydroxyphenylethyleneglycol:NAD+ Oxidoreductase, EC 1.1.1.1
   3,4-Dihydroxymandelaldehyde + H+ + NADH ⇌ 3,4-Dihydroxyphenylethyleneglycol + NAD+  (cytosol)
   Genes: g.26547.CDS.1248 or g.26547.CDS.2830 or g.26547.CDS.1628

2. 3-Hydroxy-L-Tyrosine Carboxy-Lyase, EC 4.1.1.28
   L-dopa + H+ → CO2 + dopaminium(1+)  (cytosol)
   Genes: g.26547.CDS.472

3. Arogenate dehydrogenase (NAD+)
   L-Arogenate + NAD+ ⇌ CO2 + NADH + L-tyrosine  (cytosol)
   Genes: 380703.5.peg.1590

4. L-Tyrosine Carboxy-Lyase, EC 4.1.1.25, 4.1.1.28
   H+ + L-tyrosine → CO2 + tyraminium  (cytosol)
   Genes: g.26547.CDS.472

5. Tyrosine Transaminase, EC 2.6.1.1, 2.6.1.5, 2.6.1.57
   2-Oxoglutarate + L-tyrosine ⇌ 3-(4-hydroxyphenyl)pyruvate + L-glutamate(1-)  (cytosol)
   Genes: 380703.7.peg.2197

6. 4-Hydroxyphenylpyruvate:Oxygen Oxidoreductase, EC 1.13.11.27
   3-(4-hydroxyphenyl)pyruvate + O2 → CO2 + homogentisate  (cytosol)
   Genes: g.26547.CDS.2290 or g.26547.CDS.2290

7. Homogentisate:Oxygen 1, 2-Oxidoreductase (Decyclizing), EC 1.13.11.5
   homogentisate + O2 → 4-maleylacetoacetate + H+  (cytosol)
   Genes: g.26547.CDS.2425

8. prephenate dehydrogenase, EC 1.3.1.12
   NAD+ + Prephenate → 3-(4-hydroxyphenyl)pyruvate + CO2 + NADH  (cytosol)
   Genes: 380703.5.peg.1590

9. PrephenateNADP+ oxidoreductase(decarboxylating), EC 1.3.1.13
   NADP+ + Prephenate → 3-(4-hydroxyphenyl)pyruvate + CO2 + NADPH  (cytosol)
   Genes: g.26547.CDS.1499